ROS detoxification in Salmonella enterica subsp enterica serovar Agona str 32 A 00
Subsystem of AGORA2 Salmonella enterica subsp enterica serovar Agona str 32 A 00, a genome-scale metabolic model of Salmonella enterica subsp enterica serovar Agona str 32 A 00, version 2.01. It holds 3 reactions and 9 genes.

reaction | equation | compartment | EC | gene rule | PMID
SPODM: Superoxide Dismutase | 2 H+ + 2 superoxide -> Hydrogen peroxide + O2 | cytosol | 1.15.1.1 | SA32_RS18285 or (SA32_RS08635 or WP_000007294.1) or SA32_RS08675 or WP_000122632.1 | -
THIORDXi: hydrogen peroxide reductase (thioredoxin) | Hydrogen peroxide + Reduced thioredoxin -> 2 H2O + Oxidized thioredoxin | cytosol | 1.11.1.7 | SA32_RS21600 | -
r0010: Hydrogen-Peroxide:Hydrogen-Peroxide Oxidoreductase Ec:1.11.1.6 | 2 Hydrogen peroxide -> 2 H2O + O2 | cytosol | 1.11.1.6 | (SA32_RS15185 or WP_000019105.1 or SA32_RS18540) or (WP_000019105.1 or SA32_RS18540 or SA32_RS15185) | -

Genes: SA32_RS18285, SA32_RS08635, WP_000007294.1, SA32_RS08675, WP_000122632.1, SA32_RS21600, SA32_RS15185, WP_000019105.1, SA32_RS18540